One subsystem of AGORA 1.03 Rudanella lutea DSM 19387, a genome-scale metabolic model of Rudanella lutea DSM 19387: 30 reactions and 21 genes.

1. 3-deoxy-D-manno-octulosonic-acid 8-phosphate synthease, reversible
   D-Arabinose 5-phosphate + H2O + Phosphoenolpyruvate <=> 3-Deoxy-D-manno-octulosonate 8-phosphate + phosphate  (cytosol)
   Genes: g.29244.CDS.3003

2. 3-deoxy-manno-octulosonate-8-phosphatase, EC 3.1.3.45
   H2O + 3-Deoxy-D-manno-octulosonate 8-phosphate => 3-Deoxy-D-manno-2-octulosonate + phosphate  (cytosol)
   Genes: g.29244.CDS.2058

3. 3-deoxy-manno-octulosonate cytidylyltransferase, EC 2.7.7.38
   CTP + 3-Deoxy-D-manno-2-octulosonate => CMP-3-deoxy-D-manno-octulosonate + Diphosphate  (cytosol)
   Genes: g.29244.CDS.417 or g.29244.CDS.337

4. 3-deoxy-D-manno-octulosonic acid transferase
   CMP-3-deoxy-D-manno-octulosonate + KDO-lipid IV(A) <=> CMP + H+ + KDO(2)-lipid IV(A)  (cytosol)
   Genes: g.29244.CDS.2521

5. Endotoxin Synthesis (lauroyl transferase), EC 2.3.1.241
   Dodecanoyl-ACP (n-C12:0ACP) + KDO(2)-lipid IV(A) => acyl carrier protein + KDO(2)-lipid IV(A) with laurate  (cytosol)
   Genes: g.29244.CDS.331

6. Endotoxin Synthesis (myristoyl transferase), EC 2.3.1.243
   KDO(2)-lipid IV(A) with laurate + Myristoyl-ACP (n-C14:0ACP) => acyl carrier protein + KDO(2)-lipid (A)  (cytosol)
   Genes: unknown gene

7. heptosyltransferase I (LPS core synthesis), EC 2.4
   ADP-L-glycero-D-manno-heptose + KDO(2)-lipid (A) => ADP + H+ + heptosyl-kdo2-lipidA  (cytosol)
   Genes: unknown gene

8. heptosyltransferase II (LPS core synthesis), EC 2
   ADP-L-glycero-D-manno-heptose + heptosyl-kdo2-lipidA => ADP + H+ + heptosyl-heptosyl-kdo2-lipidA  (cytosol)
   Genes: g.29244.CDS.396 or g.29244.CDS.4191 or g.29244.CDS.900 or g.29244.CDS.582 or g.29244.CDS.2985

9. LPS heptose kinase I (LPS core synthesis)
   ATP + heptosyl-heptosyl-kdo2-lipidA => ADP + H+ + phospho-heptosyl-heptosyl-kdo2-lipidA  (cytosol)
   Genes: unknown gene

10. heptosyltransferase III (LPS core synthesis)
   ADP-L-glycero-D-manno-heptose + phospho-heptosyl-heptosyl-kdo2-lipidA => ADP + H+ + heptosyl-phospho-heptosyl-heptosyl-kdo2-lipidA  (cytosol)
   Genes: unknown gene

11. LPS heptose kinase II (LPS core synthesis)
   ATP + heptosyl-phospho-heptosyl-heptosyl-kdo2-lipidA => ADP + H+ + phospho-heptosyl-phospho-heptosyl-heptosyl-kdo2-lipidA  (cytosol)
   Genes: unknown gene

12. 3-deoxy-D-manno-octulosonic acid transferase III (LPS core biosynthesis)
   CMP-3-deoxy-D-manno-octulosonate + phospho-heptosyl-phospho-heptosyl-heptosyl-kdo2-lipidA => CMP + H+ + kdo-phospho-heptosyl-phospho-heptosyl-heptosyl-kdo2-lipidA  (cytosol)
   Genes: unknown gene

13. rhamnosyltransferase I (LPS core biosynthesis)
   dTDP-L-rhamnose + kdo-phospho-heptosyl-phospho-heptosyl-heptosyl-kdo2-lipidA => dTDP + H+ + inner core oligosaccharide lipid A (E coli)  (cytosol)
   Genes: unknown gene

14. glucosyltransferase I (LPS core synthesis)
   inner core oligosaccharide lipid A (E coli) + UDPglucose => glucosyl-inner core oligosaccharide lipid A + H+ + UDP  (cytosol)
   Genes: unknown gene

15. galactosyltransferase I (LPS core synthesis)
   glucosyl-inner core oligosaccharide lipid A + UDPglucose => galactosyl-glucosyl-inner core oligosaccharide lipid A + H+ + UDP  (cytosol)
   Genes: unknown gene

16. glucosyltransferase II (LPS core synthesis)
   galactosyl-glucosyl-inner core oligosaccharide lipid A + UDPglucose => glucosyl-galactosyl-glucosyl-inner core oligosaccharide lipid A + H+ + UDP  (cytosol)
   Genes: unknown gene

17. glucosyltransferase III (LPS core synthesis)
   glucosyl-galactosyl-glucosyl-inner core oligosaccharide lipid A + UDPglucose => glucosyl-glucosyl-galactosyl-glucosyl-inner core oligosaccharide lipid A + H+ + UDP  (cytosol)
   Genes: unknown gene

18. heptosyltransferase IV (LPS core synthesis), EC 2.4.1.56
   ADP-L-glycero-D-manno-heptose + glucosyl-glucosyl-galactosyl-glucosyl-inner core oligosaccharide lipid A => ADP + core oligosaccharide lipid A + H+  (cytosol)
   Genes: unknown gene

19. 3-deoxy-D-manno-octulosonic acid transferase, EC 2.4.99.12
   CMP-3-deoxy-D-manno-octulosonate + 2,3,23-Tetrakis(beta-hydroxymyristoyl)-D-glucosaminyl-1,6-beta-D-glucosamine 1,4-bisphosphate => CMP + H+ + KDO-lipid IV(A)  (cytosol)
   Genes: g.29244.CDS.2521

20. sedoheptulose 7-phosphate isomerase (reversible)
   Sedoheptulose 7-phosphate <=> D-Glycero-D-manno-heptose 7-phosphate  (cytosol)
   Genes: unknown gene

21. D-glycero-D-manno-heptose 7-phosphate kinase
   ATP + D-Glycero-D-manno-heptose 7-phosphate => ADP + D-Glycero-D-manno-heptose 1,7-bisphosphate + H+  (cytosol)
   Genes: unknown gene

22. D-glycero-D-manno-heptose 1,7-bisphosphate phosphatase
   D-Glycero-D-manno-heptose 1,7-bisphosphate + H2O => D-Glycero-D-manno-heptose 1-phosphate + phosphate  (cytosol)
   Genes: g.29244.CDS.742 or g.29244.CDS.2364

23. D-glycero-D-manno-hepose 1-phosphate adenyltransferase, EC 2.7.7.70
   ATP + D-Glycero-D-manno-heptose 1-phosphate + H+ => ADP-D-glycero-D-manno-heptose + Diphosphate  (cytosol)
   Genes: unknown gene

24. ADP-D-glycero-D-manno-heptose epimerase, EC 5.1.3.20
   ADP-D-glycero-D-manno-heptose => ADP-L-glycero-D-manno-heptose  (cytosol)
   Genes: g.29244.CDS.3674

25. dTDP-4-dehydrorhamnose reductase, reversible
   dTDP-4-dehydro-6-deoxy-L-mannose(2-) + H+ + NADPH <=> dTDP-L-rhamnose + NADP+  (cytosol)
   Genes: (g.29244.CDS.2500 or g.29244.CDS.1363 or g.29244.CDS.3699) or (g.29244.CDS.2500 or g.29244.CDS.3699 or g.29244.CDS.1363)

26. UDP-3-O-acetylglucosamine deacetylase, EC 3.5.1.108
   H2O + UDP-3-O-(3-hydroxytetradecanoyl)-N-acetylglucosamine => acetate + UDP-3-O-(3-hydroxytetradecanoyl)-D-glucosamine  (cytosol)
   Genes: unknown gene

27. UDP-3-O-(3-hydroxymyristoyl)glucosamine acyltransferase, EC 2.3.1.191
   (R)-3-Hydroxytetradecanoyl-[acyl-carrier protein] + UDP-3-O-(3-hydroxytetradecanoyl)-D-glucosamine => acyl carrier protein + H+ + UDP-2,3-bis(3-hydroxytetradecanoyl)glucosamine  (cytosol)
   Genes: g.29244.CDS.3053

28. Lipid A disaccaride synthase, EC 2.4.1.182
   2,3-Bis(3-hydroxytetradecanoyl)-beta-D-glucosaminyl 1-phosphate + UDP-2,3-bis(3-hydroxytetradecanoyl)glucosamine => H+ + Lipid A Disaccharide + UDP  (cytosol)
   Genes: g.29244.CDS.3898

29. Tetraacyldisaccharide 4kinase, EC 2.7.1.130
   ATP + Lipid A Disaccharide => ADP + H+ + 2,3,23-Tetrakis(beta-hydroxymyristoyl)-D-glucosaminyl-1,6-beta-D-glucosamine 1,4-bisphosphate  (cytosol)
   Genes: g.29244.CDS.599

30. UDP-sugar hydrolase, EC 3.6.1.54
   H2O + UDP-2,3-bis(3-hydroxytetradecanoyl)glucosamine => 2 H+ + 2,3-Bis(3-hydroxytetradecanoyl)-beta-D-glucosaminyl 1-phosphate + UMP  (cytosol)
   Genes: g.29244.CDS.442

Genes: g.29244.CDS.3674, g.29244.CDS.2521, g.29244.CDS.331, g.29244.CDS.742, g.29244.CDS.2364, g.29244.CDS.396, g.29244.CDS.4191, g.29244.CDS.900, g.29244.CDS.582, g.29244.CDS.2985, g.29244.CDS.417, g.29244.CDS.337, g.29244.CDS.2058, g.29244.CDS.3003, g.29244.CDS.3898, g.29244.CDS.2500, g.29244.CDS.1363, g.29244.CDS.3699, g.29244.CDS.599, g.29244.CDS.3053, g.29244.CDS.442

Subsystem: Lipopolysaccharide biosynthesis